39778.0 (lanl/friendlyNets): Amino sugar and nucleotide sugar metabolism
Organism: Veillonella dispar
9 reactions and 7 genes.
The model file names no subsystems; reactions are grouped by the subsystem or pathway that their identifiers have in BiGG, VMH, KEGG or MetaCyc, so a group may be only a fragment of its pathway.

1. UDP-N-acetylmuramate:NADP+ oxidoreductase (rxn02285_c0), EC 1.1.1.158, 1.3.1.98
   NADP + UDP-MurNAc <-> UDP-N-acetylglucosamine enolpyruvate + NADPH + H+  (cytosol)
   Genes: VEG93075.1

2. chitobiose N-acetylglucosaminohydrolase (rxn00016_c0), EC 3.2.1.52
   Chitobiose + H2O -> 2 N-Acetyl-D-glucosamine  (cytosol)
   Genes: VEG94506.1 or VEG94458.1

3. Acetyl-CoA:D-glucosamine-1-phosphate N-acetyltransferase (rxn03638_c0), EC 2.3.1.157
   D-Glucosamine1-phosphate + Acetyl-CoA -> N-Acetyl-D-glucosamine1-phosphate + CoA + H+  (cytosol)
   Genes: VEG93888.1 and VEG93888.1

4. UTP:N-acetyl-alpha-D-glucosamine-1-phosphate uridylyltransferase (rxn00293_c0), EC 2.7.7.23
   UTP + N-Acetyl-D-glucosamine1-phosphate -> PPi + UDP-N-acetylglucosamine  (cytosol)
   Genes: VEG93888.1 and VEG93888.1

5. UDP-N-acetyl-D-glucosamine 2-epimerase (rxn00292_c0), EC 3.2.1.183, 5.1.3.14
   H2O + UDP-N-acetylglucosamine -> N-Acetyl-D-mannosamine + UDP  (cytosol)
   Genes: VEG94195.1

6. UDP-N-acetyl-D-glucosamine 2-epimerase (rxn00297_c0), EC 5.1.3.14
   UDP-N-acetylglucosamine <-> UDP-N-acetyl-D-mannosamine  (cytosol)
   Genes: VEG94195.1

7. Phosphoenolpyruvate:UDP-N-acetyl-D-glucosamine 1-carboxyvinyl-transferase (rxn00461_c0), EC 2.5.1.7
   UDP-N-acetylglucosamine + Phosphoenolpyruvate -> Phosphate + UDP-N-acetylglucosamine enolpyruvate  (cytosol)
   Genes: VEG93975.1

8. UDP-N-acetyl-D-glucosamine 4-epimerase (rxn00295_c0), EC 5.1.3.2, 5.1.3.7
   UDP-N-acetylglucosamine -> UDP-N-acetyl-D-galactosamine  (cytosol)

9. D-Glucosamine 1-phosphate 1,6-phosphomutase (rxn01485_c0), EC 5.4.2.10
   D-Glucosamine1-phosphate <-> D-Glucosamine phosphate  (cytosol)
   Genes: VEG92879.1

Genes: VEG94195.1, VEG93075.1, VEG93975.1, VEG94506.1, VEG94458.1, VEG93888.1, VEG92879.1